A KEGG organism pathway
Organism: Bordetella pertussis 18323 (Prokaryotes > Bacteria > Betaproteobacteria > Bordetella)
The steps and any description are KEGG's general ones. This genome's genes are matched to them by orthology.

## Reaction sequence 1 (genes listed for only part of it)
(1) D-Glucose 1-phosphate => ADP-glucose. Reaction R00948. No gene is listed for this step.
(2) ADP-glucose => Amylose. Reaction R02421. No gene is listed for this step.
(3) Amylose <=> Starch (R02110, EC 2.4.1.18). Catalysed by 1,4-alpha-glucan branching enzyme: glgB (BN118_1431).
(4) Starch => Maltodextrin. Starch + n H2O <=> (n+1) Maltodextrin (R11261, EC 3.2.1.68). Catalysed by isoamylase: glgX (BN118_1430).
(5) Maltodextrin <=> 1-alpha-D-[(1->4)-alpha-D-Glucosyl](n-1)-alpha-D-glucopyranoside (R01824, EC 5.4.99.15). Catalysed by (1->4)-alpha-D-glucan 1-alpha-D-glucosylmutase: BN118_1426.
(6) 1-alpha-D-[(1->4)-alpha-D-Glucosyl](n-1)-alpha-D-glucopyranoside => alpha,alpha-Trehalose. 1-alpha-D-[(1->4)-alpha-D-Glucosyl](n-1)-alpha-D-glucopyranoside + H2O <=> alpha,alpha-Trehalose + Maltodextrin (R11256, EC 3.2.1.141). Catalysed by maltooligosyltrehalose trehalohydrolase: BN118_1429.

## Further reactions
- D-Glucose 1-phosphate => UDP-glucose. UTP + D-Glucose 1-phosphate <=> Diphosphate + UDP-glucose (R00289, EC 2.7.7.9). Catalysed by UTP--glucose-1-phosphate uridylyltransferase: BN118_3683.
- D-Glucose 1-phosphate <=> D-Glucose 6-phosphate (R08639, EC 5.4.2.2). Catalysed by phosphomannomutase / phosphoglucomutase: pgm (BN118_0978), pgm (BN118_2806).
- D-Glucose 6-phosphate <=> D-Fructose 6-phosphate (R00771, EC 5.3.1.9). Catalysed by glucose-6-phosphate isomerase: pgi (BN118_0979), pgi (BN118_2807).

The pathway described above: Starch and sucrose metabolism - Bordetella pertussis 18323
KEGG pathway bper00500
Class: Metabolism > Carbohydrate metabolism
